Phenylalanine, tyrosine and tryptophan biosynthesis in Escherichia coli (strain ATCC 8739 / DSM 1576 / Crooks)
Subsystem of Path2Models BMID000000141760, a genome-scale metabolic model of Escherichia coli (strain ATCC 8739 / DSM 1576 / Crooks). It holds 33 reactions and 43 genes.
The model assigns no subsystems; reactions are grouped by the KEGG pathway of their KEGG reaction, so a group may be only a fragment of its pathway. Arrows are two-way because the pipeline did not curate directions.

- H2O + D-glyceraldehyde 3-phosphate + L-tryptophan zwitterion <=> L-serine + (1S,2R)-1-C-(indol-3-yl)glycerol 3-phosphate(2-) in the intracellular. L-serine hydro-lyase [adding 1-C-(indol-3-yl)glycerol 3-phosphate; L-tryptophan and glyceraldehyde-3-phosphate-forming] (EC 4.2.1.20), encoded by EcolC_2366 or EcolC_2367 or MetaCyc_GI3G_2412_MONOMER or MetaCyc_GI3G_2413_MONOMER.
- indole + D-glyceraldehyde 3-phosphate <=> (1S,2R)-1-C-(indol-3-yl)glycerol 3-phosphate(2-) in the intracellular. (1S,2R)-1-C-(indol-3-yl)glycerol 3-phosphate D-glyceraldehyde-3-phosphate-lyase (EC 4.1.2.8, 4.2.1.20), encoded by EcolC_2367 or MetaCyc_GI3G_2412_MONOMER or MetaCyc_GI3G_2413_MONOMER.
- H(+) + 1-(2-carboxylatophenylamino)-1-deoxy-D-ribulose 5-phosphate(3-) <=> CO(2) + H2O + (1S,2R)-1-C-(indol-3-yl)glycerol 3-phosphate(2-) in the intracellular. 1-(2-Carboxyphenylamino)-1-deoxy-D-ribulose-5-phosphate carboxy-lyase(cyclizing) (EC 4.1.1.48), encoded by EcolC_2365 or MetaCyc_GI3G_2411_MONOMER.
- H(+) + prephenate <=> CO(2) + H2O + keto-phenylpyruvate in the intracellular. prephenate hydro-lyase (decarboxylating; phenylpyruvate-forming) (EC 1.3.1.12, 4.2.1.51, 4.2.1.91), encoded by EcolC_1084 or MetaCyc_GI3G_1111_MONOMER.
- H(+) + L-arogenate(1-) <=> CO(2) + H2O + L-phenylalanine in the intracellular. L-arogenate hydro-lyase (decarboxylating; L-phenylalanine-forming) (EC 4.2.1.51, 4.2.1.91), encoded by EcolC_1084.
- prephenate + NAD(+) <=> NADH(2-) + CO(2) + 3-(4-hydroxyphenyl)pyruvate in the intracellular. Prephenate:NAD+ oxidoreductase(decarboxylating) (EC 1.3.1.12, 1.3.1.43, 1.3.1.52), encoded by EcolC_1083 or MetaCyc_GI3G_1110_MONOMER.
- 2-oxoglutarate + L-tyrosine zwitterion <=> 3-(4-hydroxyphenyl)pyruvate + L-glutamate in the intracellular. L-tyrosine:2-oxoglutarate aminotransferase (EC 2.6.1.1, 2.6.1.5, 2.6.1.57, 2.6.1.9), encoded by EcolC_2668 or EcolC_1621 or EcolC_3974.
- CO(2) + 3-(4-hydroxyphenyl)pyruvate + NADPH <=> NADP(+) + prephenate in the intracellular. Prephenate:NADP+ oxidoreductase(decarboxylating) (EC 1.3.1.13, 1.3.1.43), encoded by EcolC_1083 or MetaCyc_GI3G_1110_MONOMER.
- H(+) + NADPH + 3-Dehydroshikimate <=> NADP(+) + shikimate in the intracellular. Shikimate:NADP+ 3-oxidoreductase (EC 1.1.1.25, 1.1.1.282), encoded by EcolC_1939 or EcolC_0432 or MetaCyc_GI3G_434_MONOMER or MetaCyc_GI3G_1981_MONOMER.
- H(+) + (-)-3-dehydroquinate + NADPH <=> (-)-quinate + NADP(+) in the intracellular. L-quinate:NADP+ 3-oxidoreductase (EC 1.1.1.282), encoded by EcolC_1939 or MetaCyc_GI3G_1981_MONOMER.
- H(+) + NADH(2-) + (-)-3-dehydroquinate <=> (-)-quinate + NAD(+) in the intracellular. L-quinate:NAD+ 3-oxidoreductase (EC 1.1.1.24, 1.1.1.282), encoded by EcolC_1939.
- H(+) + NADH(2-) + 3-Dehydroshikimate <=> shikimate + NAD(+) in the intracellular. shikimate:NAD+ 3-oxidoreductase (EC 1.1.1.-, 1.1.1.25, 1.1.1.282), encoded by EcolC_1939 or EcolC_0432.
- H2O + NAD(+) + L-phenylalanine <=> H(+) + NADH(2-) + NH4(+) + keto-phenylpyruvate in the intracellular. L-phenylalanine:NAD+ oxidoreductase (deaminating) (EC 1.4.1.20, 1.4.1.9), encoded by EcolC_1621 or EcolC_2668 or EcolC_3974.
- H(+) + anthranilate + H2O + pyruvate <=> NH4(+) + chorismate(2-) in the intracellular. chorismate pyruvate-lyase (amino-accepting; anthranilate-forming) (EC 4.1.3.27), encoded by EcolC_2363 or EcolC_2364.
- chorismate(2-) + phosphate <=> 5-O-(1-carboxylatovinyl)-3-phosphonatoshikimate in the intracellular. 5-O-(1-Carboxyvinyl)-3-phosphoshikimate phosphate-lyase (chorismate-forming) (EC 4.2.3.5), encoded by EcolC_1323 or MetaCyc_GI3G_1361_MONOMER.
- 3-phosphoshikimate + phosphoenolpyruvate <=> 5-O-(1-carboxylatovinyl)-3-phosphonatoshikimate + phosphate in the intracellular. Phosphoenolpyruvate:3-phosphoshikimate 5-O-(1-carboxyvinyl)-transferase (EC 2.5.1.19), encoded by EcolC_2688 or MetaCyc_GI3G_2743_MONOMER.
- H(+) + anthranilate + pyruvate + L-glutamate <=> chorismate(2-) + L-glutamine zwitterion in the intracellular. Chorismate pyruvate-lyase (amino-accepting) (EC 4.1.3.27), encoded by EcolC_2363 or EcolC_2364 or MetaCyc_GI3G_2409_MONOMER or MetaCyc_GI3G_4079_MONOMER.
- chorismate(2-) <=> prephenate in the intracellular. Chorismate pyruvatemutase (EC 5.4.99.5), encoded by EcolC_1083 or EcolC_1084 or MetaCyc_GI3G_1110_MONOMER or MetaCyc_GI3G_1111_MONOMER.
- oxaloacetate + L-arogenate(1-) <=> L-aspartate(1-) + prephenate in the intracellular. L-arogenate:2-oxoglutarate aminotransferase (EC 2.6.1.57, 2.6.1.78), encoded by EcolC_3974.
- 2-oxoglutarate + L-arogenate(1-) <=> prephenate + L-glutamate in the intracellular. L-arogenate:2-oxoglutarate aminotransferase (EC 2.6.1.79), encoded by EcolC_3974.
- 2-oxoglutarate + L-phenylalanine <=> keto-phenylpyruvate + L-glutamate in the intracellular. L-Phenylalanine:2-oxoglutarate aminotransferase (EC 2.6.1.1, 2.6.1.24, 2.6.1.42, 2.6.1.5, 2.6.1.57, 2.6.1.58, 2.6.1.60, 2.6.1.7, 2.6.1.9), encoded by EcolC_3974 or EcolC_1621 or EcolC_2668 or MetaCyc_GI3G_4064_MONOMER or MetaCyc_GI3G_2723_MONOMER.
- H2O + dioxygen + L-phenylalanine <=> NH4(+) + keto-phenylpyruvate + hydrogen peroxide in the intracellular. L-Phenylalanine:oxygen oxidoreductase (deaminating) (EC 1.4.3.2), encoded by EcolC_1621 or EcolC_2668 or EcolC_3974.
- H(+) + H2O + dioxygen + L-tyrosine zwitterion <=> H(+) + NH4(+) + 3-(4-hydroxyphenyl)pyruvate + hydrogen peroxide in the intracellular. L-Tyrosine:oxygen oxidoreductase (deaminating) (EC 1.4.3.2), encoded by EcolC_1621 or EcolC_2668 or EcolC_3974.
- pyruvate + L-tyrosine zwitterion <=> 3-(4-hydroxyphenyl)pyruvate + L-alanine zwitterion in the intracellular. L-tyrosine:pyruvate aminotransferase (EC 2.6.1.58), encoded by EcolC_1621 or EcolC_2668 or EcolC_3974.
- pyruvate + L-phenylalanine <=> keto-phenylpyruvate + L-alanine zwitterion in the intracellular. L-phenylalanine:pyruvate aminotransferase (EC 2.6.1.58), encoded by EcolC_1621 or EcolC_2668 or EcolC_3974.
- H(+) + 3-phosphoshikimate + ADP <=> ATP + shikimate in the intracellular. ATP:shikimate 3-phosphotransferase (EC 2.7.1.71), encoded by EcolC_0323 or EcolC_3244 or MetaCyc_GI3G_325_MONOMER or MetaCyc_GI3G_3316_MONOMER.
- 3-Dehydroshikimate + pyrroloquinoline quinol(3-) <=> pyrroloquinoline quinone + shikimate in the intracellular. Shikimate:pyrroloquinoline-quinone 3-oxidoreductase (EC 1.1.5.8, 1.1.99.25), encoded by EcolC_0432 or EcolC_1939.
- H2O + L-tryptophan zwitterion <=> indole + L-serine in the intracellular. L-serine hydro-lyase (adding indole; L-tryptophan-forming) (EC 4.2.1.122, 4.2.1.20), encoded by EcolC_2366 or EcolC_2367 or MetaCyc_GI3G_2412_MONOMER or MetaCyc_GI3G_2413_MONOMER.
- H2O + D-erythrose 4-phosphate(2-) + phosphoenolpyruvate <=> 7-phospho-2-dehydro-3-deoxy-D-arabino-heptonate + phosphate in the intracellular. Phosphoenolpyruvate:D-erythrose-4-phosphate C-(1-carboxyvinyl)transferase (phosphate hydrolysing, 2-carboxy-2-oxoethyl-forming) (EC 2.5.1.54, 4.1.2.15), encoded by EcolC_1082 or EcolC_1927 or EcolC_2908 or MetaCyc_GI3G_4238_MONOMER or MetaCyc_GI3G_1109_MONOMER or MetaCyc_GI3G_1969_MONOMER or MetaCyc_GI3G_2964_MONOMER.
- (-)-3-dehydroquinate + phosphate <=> 7-phospho-2-dehydro-3-deoxy-D-arabino-heptonate in the intracellular. 2-Dehydro-3-deoxy-D-arabino-heptonate 7-phosphate phosphate-lyase (cyclyzing) (EC 4.2.3.4, 4.6.1.3), encoded by EcolC_0324 or MetaCyc_GI3G_326_MONOMER.
- anthranilate + 5-phosphoribosyl diphosphate <=> diphosphate(3-) + N-(5-phosphonato-beta-D-ribosyl)anthranilate in the intracellular. N-(5-Phospho-D-ribosyl)anthranilate:pyrophosphate phosphoribosyl-transferase (EC 2.4.2.18), encoded by EcolC_2364 or MetaCyc_GI3G_2410_MONOMER.
- N-(5-phosphonato-beta-D-ribosyl)anthranilate <=> 1-(2-carboxylatophenylamino)-1-deoxy-D-ribulose 5-phosphate(3-) in the intracellular. N-(5-Phospho-beta-D-ribosyl)anthranilate ketol-isomerase (EC 5.3.1.24), encoded by EcolC_2365 or MetaCyc_GI3G_2411_MONOMER.
- H2O + 3-Dehydroshikimate <=> (-)-3-dehydroquinate in the intracellular. 3-Dehydroquinate hydro-lyase (EC 4.2.1.10), encoded by EcolC_1938 or MetaCyc_GI3G_1980_MONOMER.